Glyoxylate and dicarboxylate metabolism in an organism or community that the file does not name
Subsystem of Eubacterium_rectale_M104_1_fna_assembly_RAST_fbamodel_SEED_model (hzauzqy/Exogenous-Nutrients), a genome-scale metabolic model of an organism or community that the file does not name. It holds 4 reactions and 9 genes.
The model file names no subsystems; reactions are grouped by the subsystem or pathway that their identifiers have in BiGG, VMH, KEGG or MetaCyc, so a group may be only a fragment of its pathway.

reaction | equation | compartment | EC | gene rule | PMID
rxn02168_c0: (3R)-3-Hydroxybutanoyl-CoA hydro-lyase | (R)-3-Hydroxybutanoyl-CoA <-> H2O + Crotonyl-CoA | cytosol_0 | 4.2.1.55 | COBRAProtein4 [Eubacterium_rectale_M104_1.fna_assembly.RAST.CDS.2160] | -
rxn00245_c0: R tartrate hydro lyase oxaloacetate forming | Tartrate -> H2O + Oxaloacetate | cytosol_0 | 4.2.1.32 | COBRAProtein79 [Eubacterium_rectale_M104_1.fna_assembly.RAST.CDS.3056] or COBRAProtein77 [Eubacterium_rectale_M104_1.fna_assembly.RAST.CDS.1314] or COBRAProtein80 [Eubacterium_rectale_M104_1.fna_assembly.RAST.CDS.3057] or COBRAProtein78 [Eubacterium_rectale_M104_1.fna_assembly.RAST.CDS.1315] | -
rxn00328_c0: 4 hydroxy 2 oxoglutarate glyoxylate lyase pyruvate forming | 4-Hydroxy-2-oxoglutarate <-> Pyruvate + Glyoxalate | cytosol_0 | 4.1.3.16, 4.1.3.42 | (COBRAProtein42 [Eubacterium_rectale_M104_1.fna_assembly.RAST.CDS.983] or COBRAProtein41 [Eubacterium_rectale_M104_1.fna_assembly.RAST.CDS.982]) and (COBRAProtein41 [Eubacterium_rectale_M104_1.fna_assembly.RAST.CDS.982] or COBRAProtein42 [Eubacterium_rectale_M104_1.fna_assembly.RAST.CDS.983]) | -
rxn00980_c0: 2-Phosphoglycolate phosphohydrolase | H2O + 2-Phosphoglycolate -> Phosphate + Glycolate | cytosol_0 | 3.1.3.18 | COBRAProtein571 [Eubacterium_rectale_M104_1.fna_assembly.RAST.CDS.2675] or COBRAProtein572 [Eubacterium_rectale_M104_1.fna_assembly.RAST.CDS.3131] | -

Genes: COBRAProtein4, COBRAProtein79, COBRAProtein77, COBRAProtein80, COBRAProtein78, COBRAProtein42, COBRAProtein41, COBRAProtein571, COBRAProtein572